eco_cellfree (igem2016-uoft-drylab/gol_FBA): Histidine Metabolism
Organism: Escherichia coli str. K-12 substr. MG1655
10 reactions and 9 genes.

1. phosphoribosylpyrophosphate synthetase, EC 2.7.6.1
   ATP + alpha-D-Ribose 5-phosphate <=> AMP + H+ + 5-Phospho-alpha-D-ribose 1-diphosphate  (all)
   Genes: prs

2. ATP phosphoribosyltransferase, EC 2.4.2.17
   5-Phospho-alpha-D-ribose 1-diphosphate + ATP => Diphosphate + 1-(5-Phosphoribosyl)-ATP  (all)
   Genes: hisG

3. phosphoribosyl-ATP pyrophosphatase, EC 3.6.1.31
   H2O + 1-(5-Phosphoribosyl)-ATP => 1-(5-Phosphoribosyl)-AMP + Diphosphate + H+  (all)
   Genes: hisI

4. phosphoribosyl-AMP cyclohydrolase, EC 3.5.4.19
   H2O + 1-(5-Phosphoribosyl)-AMP => 1-(5-Phosphoribosyl)-5-[(5-phosphoribosylamino)methylideneamino]imidazole-4-carboxamide  (all)
   Genes: hisI

5. 1-(5-phosphoribosyl)-5-[(5-phosphoribosylamino)methylideneamino)imidazole-4-carboxamide isomerase, EC 5.3.1.16
   1-(5-Phosphoribosyl)-5-[(5-phosphoribosylamino)methylideneamino]imidazole-4-carboxamide <=> 5-[(5-phospho-1-deoxyribulos-1-ylamino)methylideneamino]-1-(5-phosphoribosyl)imidazole-4-carboxamide  (all)
   Genes: hisA

6. Imidazole-glycerol-3-phosphate synthase, EC 2.4.2.-, 4.1.3.-, 4.3.2.
   L-Glutamine + 5-[(5-phospho-1-deoxyribulos-1-ylamino)methylideneamino]-1-(5-phosphoribosyl)imidazole-4-carboxamide => L-Glutamate + D-erythro-1-(Imidazol-4-yl)glycerol 3-phosphate + H+ + 5-Amino-1-(5-Phospho-D-ribosyl)imidazole-4-carboxamide  (all)
   Genes: hisH and hisF

7. imidazoleglycerol-phosphate dehydratase, EC 4.2.1.19
   D-erythro-1-(Imidazol-4-yl)glycerol 3-phosphate => H2O + 3-(Imidazol-4-yl)-2-oxopropyl phosphate  (all)
   Genes: hisB

8. histidinol-phosphate transaminase, EC 2.6.1.9
   3-(Imidazol-4-yl)-2-oxopropyl phosphate + L-Glutamate => L-Histidinol phosphate + 2-Oxoglutarate  (all)
   Genes: hisC

9. histidinol-phosphatase, EC 3.1.3.15
   H2O + L-Histidinol phosphate => Phosphate + L-Histidinol  (all)
   Genes: hisB

10. histidinol dehydrogenase, EC 1.1.1.23
   H2O + L-Histidinol + 2 NAD+ => L-Histidine + 3 H+ + 2 NADH  (all)
   Genes: hisD

Genes: hisG, hisD, hisB, hisC, hisH, hisF, hisI, hisA, prs